AGORA2 Bacillus cereus VD131: Glutathione metabolism
Organism: Bacillus cereus VD131
8 reactions and 13 genes.

1. Alanyl Aminopeptidase (Cys-Gly) (AMPTASECG), EC 3.4.11.1, 3.4.11.2, 3.4.11.23, 3.4.13.-, 3.4.13.18
   L-cysteinylglycine + H2O → L-cysteine + Glycine  (cytosol)
   Genes: (IIS_RS13770 or WP_016108094.1 or IIS_RS05595 or IIS_RS04460) or IIS_RS02470 or (IIS_RS25080 or IIS_RS26820) or IIS_RS17920

2. Gamma-Glutamylcysteine Synthetase (GLUCYS), EC 6.3.2.2
   ATP + L-cysteine + L-glutamate → ADP + gamma-L-Glutamyl-L-cysteine + H+ + phosphate  (cytosol)

3. Glutathione Synthetase (GTHS), EC 6.3.2.3
   ATP + gamma-L-Glutamyl-L-cysteine + Glycine → ADP + Reduced glutathione + H+ + phosphate  (cytosol)

4. Glutathione: 15-HPETE oxidoreductase (GOR)
   15(S)-HPETE(1-) + 2 Reduced glutathione ⇌ Oxidized glutathione + H2O + (15S)-15-Hydroxy-5,8,11-cis-13-trans-eicosatetraenoate  (cytosol)
   Genes: WP_000219426.1

5. Glutathione Peroxidase (GTHP), EC 1.11.1.9
   2 Reduced glutathione + Hydrogen peroxide → Oxidized glutathione + 2 H2O  (cytosol)
   Genes: WP_000219426.1 or WP_000219426.1

6. 5-Oxoproline Amidohydrolase (ATP-Hydrolysing) (Ir) (OPAHir), EC 3.5.2.9
   5-oxoprolinate + ATP + 2 H2O → ADP + L-glutamate + H+ + phosphate  (cytosol)
   Genes: IIS_RS04515 or WP_001209829.1

7. Gamma-glutamyltransferase (GGTA), EC 2.3.2.2
   L-cysteinylglycine + L-glutamate → Reduced glutathione + H2O  (cytosol)

8. trypanothione:hydroperoxide oxidoreductase (TPTHOR)
   N1,N8-Bis(glutathionyl)spermidine + Hydroperoxide ⇌ H2O + ROH + Trypanothione disulfide  (cytosol)
   Genes: WP_000633719.1 or WP_000924420.1

Genes: IIS_RS13770, WP_016108094.1, IIS_RS05595, IIS_RS04460, IIS_RS02470, IIS_RS25080, IIS_RS26820, IIS_RS17920, WP_000219426.1, IIS_RS04515, WP_001209829.1, WP_000633719.1, WP_000924420.1